Pathway: Sulfur relay system - Streptococcus agalactiae 138spar
KEGG pathway sagc04122
Organism: Streptococcus agalactiae 138spar (Prokaryotes > Bacteria > Bacilli > Streptococcus)
Derived from the reference map by orthology, which does not show that the pathway is active here.
Class: Genetic Information Processing > Folding, sorting and degradation

Ubiquitin and ubiquitin-like proteins (Ubls) are signalling messengers that control many cellular functions, such as cell proliferation, apoptosis, and DNA repair. It is suggested that Ub-protein modification evolved from prokaryotic sulfurtransfer systems. Molybdenum cofactor (Moco) and thiamin are sulfur-containing cofactors whose biosynthesis includes a key sulfur transfer step that uses unique sulfur carrier proteins, MoaD and ThiS. Ubiquitin, MoaD, and ThiS are all structurally related proteins whose C-termini are activated through adenylation by homologous E1-like enzymes. s2T biosynthesis may share similar chemistry with Moco and thiamin synthesis. In Saccharomyces cerevisiae, Urm1 and Uba4 function as part of a ubl protein conjugation system, though they have sequence homology to bacterial sulfur-transfer enzymes and the ability to function in sulfur transfer.

## Interactions and regulation (reference wiring, genes placed by orthology)
DN94_05030 [iscS]/DN94_06100 [iscS] activates DN94_06095 [thiI].

## Genes
DN94_05030: cysteine desulfurase [K04487; EC 2.8.1.7]
DN94_06100: aminotransferase V [K04487; EC 2.8.1.7]
DN94_09200: thiouridylase [K00566; EC 2.8.1.13]
DN94_06095: thiamine biosynthesis protein ThiI [K03151; EC 2.8.1.4]
